Generated from BioCyc Pathway/Genome Database (djinnome/ypes214092cyc): TRPSYN-PWY, COMPLETE-ARO-PWY, PWY-6629
Organism: an organism or community that the file does not name
6 reactions and 8 genes.

1. Chorismate pyruvate-lyase (amino-accepting), EC 4.1.3.27
   chorismate + L-glutamine => H+ + anthranilate + L-glutamate + pyruvate  (CCO-CYTOSOL)
   Genes: (YPO0310) or (YPO1916) or (YPO2207) or (YPO2208)

2. N-(5-Phospho-D-ribosyl)anthranilate:pyrophosphate, EC 2.4.2.18
   anthranilate + 5-phospho-alpha-D-ribose 1-diphosphate => N-(5-phosphoribosyl)-anthranilate + diphosphate  (CCO-CYTOSOL)
   Genes: YPO2206

3. N-(5-Phospho-beta-D-ribosyl)anthranilate ketol-isomerase, EC 5.3.1.24
   N-(5-phosphoribosyl)-anthranilate => 1-(o-carboxyphenylamino)-1'-deoxyribulose 5'-phosphate  (CCO-CYTOSOL)
   Genes: YPO2205

4. 1-(2-Carboxyphenylamino)-1-deoxy-D-ribulose-5-phosphate, EC 4.1.1.48
   H+ + 1-(o-carboxyphenylamino)-1'-deoxyribulose 5'-phosphate => (1S,2R)-1-C-(indol-3-yl)glycerol 3-phosphate + CO2 + H2O  (CCO-CYTOSOL)
   Genes: YPO2205

5. (1S,2R)-1-C-(indol-3-yl)glycerol 3-phosphate, EC 4.1.2.8
   (1S,2R)-1-C-(indol-3-yl)glycerol 3-phosphate => indole + D-glyceraldehyde 3-phosphate  (CCO-CYTOSOL)
   Genes: (YPO2203) or (YPO2204)

6. L-Serine hydro-lyase (adding indoleglycerol-phosphate), EC 4.2.1.122
   L-serine + indole => L-tryptophan + H2O  (CCO-CYTOSOL)
   Genes: (YPO2203) or (YPO2204)

Genes: YPO2205, YPO0310, YPO1916, YPO2207, YPO2208, YPO2203, YPO2204, YPO2206